One subsystem of Pseudomonas_aeruginosa_F5677_SEED_model (liaochen1988/Source_code_for_Pseudomonas_Metabolomics_Paper), a genome-scale metabolic model of Pseudomonas aeruginosa: 4 reactions and 4 genes.
The model file names no subsystems; reactions are grouped by the subsystem or pathway that their identifiers have in BiGG, VMH, KEGG or MetaCyc, so a group may be only a fragment of its pathway.

1. Biotinyl-5'-AMP:apo-[carboxylase] ligase (AMP-forming), EC 6.3.4.10, 6.3.4.11, 6.3.4.15
   Biotinyl-5-AMP + Apo-[carboxylase] ⇌ AMP + H+ + Holo-[carboxylase]  (cytosol_0)
   Genes: fig|287.6612.peg.528 or fig|287.6612.peg.3153

2. Biotin:CoA ligase (AMP-forming), EC 6.2.1.11, 6.3.4.10, 6.3.4.11
   PPi + Biotinyl-5-AMP → ATP + BIOT  (cytosol_0)
   Genes: fig|287.6612.peg.528 or fig|287.6612.peg.3153

3. 6 Carboxyhexanoyl CoA L alanine C carboxyhexanoyltransferase decarboxylating, EC 2.3.1.47
   L-Alanine + H+ + Pimeloyl-CoA → CoA + CO2 + 8-Amino-7-oxononanoate  (cytosol_0)
   Genes: fig|287.6612.peg.536

4. S-Adenosyl-L-methionine:8-amino-7-oxononanoate aminotransferase, EC 2.6.1.62
   S-Adenosyl-L-methionine + 8-Amino-7-oxononanoate ⇌ 7-8-Diaminononanoate + S-Adenosyl-4-methylthio-2-oxobutanoate  (cytosol_0)
   Genes: fig|287.6612.peg.450

Genes: fig|287.6612.peg.528, fig|287.6612.peg.3153, fig|287.6612.peg.450, fig|287.6612.peg.536

Subsystem: Biotin metabolism